Cardiolipin Biosynthesis CL(i-14:0/a-15:0/i-21:0/a-21:0) (SMP0061429, PW062381)

Organism: Homo sapiens
Category: Disease

Summary:
Cardiolipin (CL) is an important component of the inner mitochondrial membrane where it constitutes about 20% of the total lipid composition. It is essential for the optimal function of numerous enzymes that are involved in mitochondrial energy metabolism. (Wikipedia) Cardiolipin biosynthesis occurs mainly in the mitochondria, but there also exists an alternative synthesis route for CDP-diacylglycerol that takes place in the endoplasmic reticulum. This second route may supplement this pathway. All membrane-localized enzymes are coloured dark green in the image. First, dihydroxyacetone phosphate (or glycerone phosphate) from glycolysis is used by the cytosolic enzyme glycerol-3-phosphate dehydrogenase [NAD(+)] to synthesize sn-glycerol 3-phosphate. Second, the mitochondrial outer membrane enzyme glycerol-3-phosphate acyltransferase esterifies an acyl-group to the sn-1 position of sn-glycerol 3-phosphate to form 1-acyl-sn-glycerol 3-phosphate (lysophosphatidic acid or LPA). Third, the enzyme 1-acyl-sn-glycerol-3-phosphate acyltransferase converts LPA into phosphatidic acid (PA or 1,2-diacyl-sn-glycerol 3-phosphate) by esterifying an acyl-group to the sn-2 position of the glycerol backbone. PA is then transferred to the inner mitochondrial membrane to continue cardiolipin synthesis. Fourth, magnesium-dependent phosphatidate cytidylyltransferase catalyzes the conversion of PA into CDP-diacylglycerol. Fifth, CDP-diacylglycerol--glycerol-3-phosphate 3-phosphatidyltransferase synthesizes phosphatidylglycerophosphate (PGP). Sixth, phosphatidylglycerophosphatase and protein-tyrosine phosphatase dephosphorylates PGP to form phosphatidylglycerol (PG). Last, cardiolipin synthase catalyzes the synthesis of cardiolipin by transferring a phosphatidyl group from a second CDP-diacylglycerol to PG. It requires a divalent metal cation cofactor. Newly synthesized cardiolipins undergo remodeling, a process carried out by the enzyme tafazzin. A mutated tafazzin gene disrupts this post-synthetic remodeling and causes Barth syndrome (BTHS), an X-linked human disease (PMID: 16973164). BTHS patients seem to lack acyl specificity and consequently, many potential cardiolipin species can exist (PMID: 16226238).

Reactions:
1. NADH + Dihydroxyacetone phosphate + Hydrogen Ion => NAD + Glycerol 3-phosphate; enzyme: Glycerol-3-phosphate dehydrogenase [NAD(+)], cytoplasmic (GPD1)
2. Isotetradecanoyl-CoA + Glycerol 3-phosphate => Coenzyme A + LPA(i-14:0/0:0); enzyme: Glycerol-3-phosphate acyltransferase 1, mitochondrial (GPAM)
3. LPA(i-14:0/0:0) + Anteisopentadecanoyl-CoA => Coenzyme A + PA(i-14:0/a-15:0); enzyme: 1-acyl-sn-glycerol-3-phosphate acyltransferase epsilon (AGPAT5)
4. Cytidine triphosphate + PA(i-14:0/a-15:0) => CDP-DG(i-14:0/a-15:0) + Pyrophosphate; enzyme: Phosphatidate cytidylyltransferase 2 (CDS2); EC 2.7.7.41
5. CDP-DG(i-14:0/a-15:0) + Glycerol 3-phosphate => Cytidine monophosphate + PGP(i-14:0/a-15:0); enzyme: CDP-diacylglycerol--glycerol-3-phosphate 3-phosphatidyltransferase, mitochondrial (PGS1); EC 2.7.8.5
6. Water + PGP(i-14:0/a-15:0) => PG(i-14:0/a-15:0) + Phosphate; enzyme: Phosphatidylglycerophosphatase and protein-tyrosine phosphatase 1 (PTPMT1)
7. CDP-DG(i-21:0/a-21:0) + PG(i-14:0/a-15:0) => Cytidine monophosphate + CL(i-14:0/a-15:0/i-21:0/a-21:0); enzyme: Cardiolipin synthase (CRLS1)

Linked pathways:
Glycolysis via Dihydroxyacetone phosphate

Proteins:
Phosphatidate cytidylyltransferase 2 (CDS2, O95674); Cardiolipin synthase (CRLS1, Q9UJA2); CDP-diacylglycerol--glycerol-3-phosphate 3-phosphatidyltransferase, mitochondrial (PGS1, Q32NB8); Glycerol-3-phosphate acyltransferase 1, mitochondrial (GPAM, Q9HCL2); Glycerol-3-phosphate dehydrogenase [NAD(+)], cytoplasmic (GPD1, P21695); Phosphatidylglycerophosphatase and protein-tyrosine phosphatase 1 (PTPMT1, Q8WUK0); 1-acyl-sn-glycerol-3-phosphate acyltransferase epsilon (AGPAT5, Q9NUQ2)

Metabolites:
Anteisopentadecanoyl-CoA; CDP-DG(i-14:0/a-15:0); CDP-DG(i-21:0/a-21:0); CL(i-14:0/a-15:0/i-21:0/a-21:0); Coenzyme A; Cytidine monophosphate; Cytidine triphosphate; Dihydroxyacetone phosphate; Glycerol 3-phosphate; Hydrogen Ion; Isotetradecanoyl-CoA; LPA(i-14:0/0:0); NAD; NADH; PA(i-14:0/a-15:0); PG(i-14:0/a-15:0); PGP(i-14:0/a-15:0); Phosphate; Pyrophosphate; Water

References:
PMID 16678169, PMID 21173190, PMID 22409430, PMID 18238778, PMID 16460752, PMID 24549054, PMID 7772607, PMID 14702039, PMID 17974005